Pathway: Nucleotide metabolism - Serratia surfactantfaciens
KEGG pathway ssur01232
Organism: Serratia surfactantfaciens (Prokaryotes > Bacteria > Enterobacteria > Serratia)
The steps and any description are KEGG's general ones. This genome's genes are matched to them by orthology.
Only part of this genome's gene assignments is listed here.
Class: Pathway map

Adenine ribonucleotide biosynthesis, IMP => ADP,ATP (module M00049, complete in this genome):
Step 1: IMP => N6-(1,2-Dicarboxyethyl)-AMP. GTP + IMP + L-Aspartate <=> GDP + Orthophosphate + N6-(1,2-Dicarboxyethyl)-AMP (R01135, EC 6.3.4.4). Catalysed by adenylosuccinate synthase: ATE40_022575.
Step 2: N6-(1,2-Dicarboxyethyl)-AMP => AMP. N6-(1,2-Dicarboxyethyl)-AMP <=> Fumarate + AMP (R01083, EC 4.3.2.2). Catalysed by adenylosuccinate lyase: ATE40_006775.
Step 3: AMP <=> ADP. Reaction R00127 or R00333.
Step 4: ADP <=> ATP. Reaction R00331.

Guanine ribonucleotide biosynthesis, IMP => GDP,GTP (module M00050, partly present):
Step 1: IMP => Xanthosine 5'-phosphate. Reaction R01130.
Step 2: Xanthosine 5'-phosphate => GMP. ATP + Xanthosine 5'-phosphate + Ammonia <=> AMP + Diphosphate + GMP (R01230, EC 6.3.5.2). Catalysed by GMP synthase (glutamine-hydrolysing): ATE40_009415. Alternatively: ATP + Xanthosine 5'-phosphate + L-Glutamine + H2O <=> AMP + Diphosphate + GMP + L-Glutamate (R01231, EC 6.3.5.2). Catalysed by GMP synthase (glutamine-hydrolysing): ATE40_009415.
Step 3: GMP <=> GDP. ATP + GMP <=> ADP + GDP (R00332, EC 2.7.4.8). Catalysed by guanylate kinase: ATE40_020520.
Step 4: GDP <=> GTP. Reaction R00330.

Further reactions:
- dTMP => dTDP. ATP + dTMP <=> ADP + dTDP (R02094, EC 2.7.4.9). Catalysed by dTMP kinase: ATE40_006120.
- IMP => Inosine. IMP + H2O <=> Inosine + Orthophosphate (R01126, EC 3.1.3.5). Catalysed by 5'-nucleotidase: ATE40_002700; 5'-nucleotidase / UDP-sugar diphosphatase: ushA (ATE40_002135).
- AMP => Adenosine. AMP + H2O <=> Adenosine + Orthophosphate (R00183, EC 3.1.3.5). Catalysed by 5'-nucleotidase: ATE40_002700; 5'-nucleotidase / UDP-sugar diphosphatase: ushA.
- Adenosine => Inosine. Adenosine + H2O <=> Inosine + Ammonia (R01560, EC 3.5.4.4). Catalysed by adenosine deaminase: ATE40_008115, ATE40_019840.
- GMP => Guanosine. GMP + H2O <=> Guanosine + Orthophosphate (R01227, EC 3.1.3.5). Catalysed by 5'-nucleotidase: ATE40_002700; 5'-nucleotidase / UDP-sugar diphosphatase: ushA.
- AMP => Adenine. AMP + H2O <=> Adenine + D-Ribose 5-phosphate (R00182, EC 3.2.2.4). Catalysed by pyrimidine/purine-5'-nucleotide nucleosidase: ATE40_016300.
- GMP => IMP. IMP + Ammonia + NADP+ <=> GMP + NADPH + H+ (R01134, EC 1.7.1.7). Catalysed by GMP reductase: ATE40_000430.
- dGMP => Deoxyguanosine. dGMP + H2O <=> Deoxyguanosine + Orthophosphate (R01968, EC 3.1.3.5). Catalysed by 5'-nucleotidase: ATE40_002700; 5'-nucleotidase / UDP-sugar diphosphatase: ushA.
- dGMP <=> dGDP. ATP + dGMP <=> ADP + dGDP (R02090, EC 2.7.4.8). Catalysed by guanylate kinase: ATE40_020520.
- CMP => Cytosine. CMP + H2O <=> Cytosine + D-Ribose 5-phosphate (R00510, EC 3.2.2.10). Catalysed by pyrimidine/purine-5'-nucleotide nucleosidase: ATE40_016300.
- UMP => Uridine. UMP + H2O <=> Uridine + Orthophosphate (R00963, EC 3.1.3.5). Catalysed by 5'-nucleotidase: ATE40_002700; 5'-nucleotidase / UDP-sugar diphosphatase: ushA.
- UMP => Uracil. UMP + H2O <=> Uracil + D-Ribose 5-phosphate (R12955, EC 3.2.2.10). Catalysed by pyrimidine/purine-5'-nucleotide nucleosidase: ATE40_016300.
- Uridine => Uracil. Uridine + H2O <=> Uracil + D-Ribose (R01080, EC 3.2.2.3). Catalysed by inosine/uridine nucleosidase: rihB (ATE40_018345).
- CMP => Cytidine. CMP + H2O <=> Cytidine + Orthophosphate (R00511, EC 3.1.3.5). Catalysed by 5'-nucleotidase: ATE40_002700; 5'-nucleotidase / UDP-sugar diphosphatase: ushA.
- dCTP => dCMP. dCTP + H2O <=> dCMP + Diphosphate (R01668, EC 3.6.1.65). Catalysed by (d)CTP diphosphatase: ATE40_010280.
- dUMP => dUDP. ATP + dUMP <=> ADP + dUDP (R02098, EC 2.7.4.9). Catalysed by dTMP kinase: ATE40_006120.
- dUMP => Deoxyuridine. dUMP + H2O <=> Deoxyuridine + Orthophosphate (R02102, EC 3.1.3.5). Catalysed by 5'-nucleotidase: ATE40_002700; 5'-nucleotidase / UDP-sugar diphosphatase: ushA.
- Deoxyuridine => dUMP. ATP + Deoxyuridine <=> ADP + dUMP (R02099, EC 2.7.1.21). Catalysed by thymidine kinase: ATE40_010205.
- dCMP => Deoxycytidine. dCMP + H2O <=> Deoxycytidine + Orthophosphate (R01664, EC 3.1.3.5). Catalysed by 5'-nucleotidase: ATE40_002700; 5'-nucleotidase / UDP-sugar diphosphatase: ushA.
- dTMP => Thymidine. dTMP + H2O <=> Thymidine + Orthophosphate (R01569, EC 3.1.3.5). Catalysed by 5'-nucleotidase: ATE40_002700; 5'-nucleotidase / UDP-sugar diphosphatase: ushA.
- Thymidine => dTMP. ATP + Thymidine <=> ADP + dTMP (R01567, EC 2.7.1.21). Catalysed by thymidine kinase: ATE40_010205.
- dTMP => Thymine. dTMP + H2O <=> Thymine + 2-Deoxy-D-ribose 1-phosphate (R12956, EC 3.2.2.10). Catalysed by pyrimidine/purine-5'-nucleotide nucleosidase: ATE40_016300.
- Inosine => Hypoxanthine. Inosine + H2O <=> Hypoxanthine + D-Ribose (R01770, EC 3.2.2.2). Catalysed by inosine/uridine nucleosidase: rihB.
- Xanthosine 5'-phosphate => Xanthosine. Xanthosine 5'-phosphate + H2O <=> Xanthosine + Orthophosphate (R02719, EC 3.1.3.5). Catalysed by 5'-nucleotidase: ATE40_002700; 5'-nucleotidase / UDP-sugar diphosphatase: ushA.
- CTP => CMP. CTP + H2O <=> CMP + Diphosphate (R00515, EC 3.6.1.65). Catalysed by (d)CTP diphosphatase: ATE40_010280.
- 2'-Deoxyinosine 5'-phosphate => Deoxyinosine. 2'-Deoxyinosine 5'-phosphate + H2O <=> Deoxyinosine + Orthophosphate (R12958, EC 3.1.3.5). Catalysed by 5'-nucleotidase: ATE40_002700; 5'-nucleotidase / UDP-sugar diphosphatase: ushA.
- XTP => XDP. XTP + H2O <=> XDP + Orthophosphate (R12589, EC 3.6.1.73). Catalysed by inosine/xanthosine triphosphatase: ATE40_023900.
- ITP => IDP. ITP + H2O <=> IDP + Orthophosphate (R00719, EC 3.6.1.73). Catalysed by inosine/xanthosine triphosphatase: ATE40_023900.
- dAMP => Deoxyadenosine. dAMP + H2O <=> Deoxyadenosine + Orthophosphate (R02088, EC 3.1.3.5). Catalysed by 5'-nucleotidase: ATE40_002700; 5'-nucleotidase / UDP-sugar diphosphatase: ushA.
- Deoxyadenosine => Deoxyinosine. Deoxyadenosine + H2O <=> Deoxyinosine + Ammonia (R02556, EC 3.5.4.4). Catalysed by adenosine deaminase: ATE40_008115, ATE40_019840.

Modules complete in this genome:
- Adenine ribonucleotide biosynthesis, IMP => ADP,ATP (M00049)
- Pyrimidine deoxyribonucleotide biosynthesis, UDP => dTTP (M00938)
